# Ribosome - Yersinia enterocolitica subsp. palearctica Y11 (serotype:0:3)
KEGG pathway yey03010
Organism: Yersinia enterocolitica subsp. palearctica Y11 (serotype:0:3) (Prokaryotes > Bacteria > Enterobacteria > Yersinia)
Genes are placed on KEGG's reference pathway by orthology. The organism may not use every step.
Class: Genetic Information Processing > Translation

Genes:
Y11_34911: large subunit ribosomal protein L1 [K02863]
Y11_34921: large subunit ribosomal protein L10 [K02864]
Y11_34901: large subunit ribosomal protein L11 [K02867]
Y11_26321: large subunit ribosomal protein L13 [K02871]
Y11_32971: large subunit ribosomal protein L14 [K02874]
Y11_33061: large subunit ribosomal protein L15 [K02876]
Y11_32951: large subunit ribosomal protein L16 [K02878]
Y11_33131: large subunit ribosomal protein L17 [K02879]
Y11_33031: large subunit ribosomal protein L18 [K02881]
Y11_22041: large subunit ribosomal protein L19 [K02884]
Y11_32911: large subunit ribosomal protein L2 [K02886]
Y11_07881: large subunit ribosomal protein L20 [K02887]
Y11_36551: large subunit ribosomal protein L21 [K02888]
Y11_32931: large subunit ribosomal protein L22 [K02890]
Y11_32901: large subunit ribosomal protein L23 [K02892]
Y11_32981: large subunit ribosomal protein L24 [K02895]
Y11_02981: large subunit ribosomal protein L25 [K02897]
Y11_36561: large subunit ribosomal protein L27 [K02899]
Y11_28971: large subunit ribosomal protein L28 [K02902]
Y11_32961: large subunit ribosomal protein L29 [K02904]
Y11_32881: large subunit ribosomal protein L3 [K02906]
Y11_33051: large subunit ribosomal protein L30 [K02907]
Y11_28171: LSU ribosomal protein L31p [K02909]
Y11_05241: large subunit ribosomal protein L32 [K02911]
Y11_28961: large subunit ribosomal protein L33 [K02913]
Y11_30051: large subunit ribosomal protein L34 [K02914]
Y11_07871: large subunit ribosomal protein L35 [K02916]
Y11_33081: LSU ribosomal protein L36p [K02919]
Y11_32891: large subunit ribosomal protein L4 [K02926]
Y11_32991: large subunit ribosomal protein L5 [K02931]
Y11_33021: large subunit ribosomal protein L6 [K02933]
Y11_34931: large subunit ribosomal protein L7/L12 [K02935]
Y11_36301: large subunit ribosomal protein L9 [K02939]
Y11_04211: small subunit ribosomal protein S1 [K02945]
Y11_32871: small subunit ribosomal protein S10 [K02946]
Y11_33101: small subunit ribosomal protein S11 [K02948]
Y11_32811: small subunit ribosomal protein S12 [K02950]
Y11_33091: small subunit ribosomal protein S13 [K02952]
Y11_33001: small subunit ribosomal protein S14 [K02954]
Y11_36741: small subunit ribosomal protein S15 [K02956]
Y11_22071: small subunit ribosomal protein S16 [K02959]
Y11_36291: small subunit ribosomal protein S18 [K02963]
Y11_32921: small subunit ribosomal protein S19 [K02965]
Y11_41021: small subunit ribosomal protein S2 [K02967]
Y11_38451: small subunit ribosomal protein S20 [K02968]
Y11_25071: small subunit ribosomal protein S21 [K02970]
Y11_32941: small subunit ribosomal protein S3 [K02982]
Y11_33111: small subunit ribosomal protein S4 [K02986]
Y11_33041: small subunit ribosomal protein S5 [K02988]
Y11_36271: small subunit ribosomal protein S6 [K02990]
Y11_32821: small subunit ribosomal protein S7 [K02992]
Y11_33011: small subunit ribosomal protein S8 [K02994]
Y11_26311: small subunit ribosomal protein S9 [K02996]
